Organism: Bos taurus
Category: Metabolite Pathway / Metabolic
Propagated by homology from SMP0025763

## Description
A triglyceride (TG, triacylglycerol, TAG, or triacylglyceride) is an ester derived from glycerol and three fatty acids. Triglycerides are the main constituents of body fat in humans and other animals, as well as vegetable fat. They are also present in the blood to enable the bidirectional transference of adipose fat and blood glucose from the liver, and are a major component of human skin oils. (Wikipedia) De novo biosynthesis of triglycerides is also known as the phosphatidic acid pathway, and it is mainly associated with the liver and adipose tissue. All membrane-localized enzymes are coloured dark green in the image. First, dihydroxyacetone phosphate (or glycerone phosphate) from glycolysis is used by the cytosolic enzyme glycerol-3-phosphate dehydrogenase [NAD(+)] to synthesize sn-glycerol 3-phosphate. Second, the mitochondrial outer membrane enzyme glycerol-3-phosphate acyltransferase esterifies an acyl-group to the sn-1 position of sn-glycerol 3-phosphate to form 1-acyl-sn-glycerol 3-phosphate (lysophosphatidic acid or LPA). The next three steps are localized to the endoplasmic reticulum membrane. The enzyme 1-acyl-sn-glycerol-3-phosphate acyltransferase converts LPA into phosphatidic acid (1,2-diacyl-sn-glycerol 3-phosphate) by esterifying an acyl-group to the sn-2 position of the glycerol backbone. Next, magnesium-dependent phosphatidate phosphatase catalyzes the conversion of phosphatidic acid into diacylglycerol. Last, the enzyme diacylglycerol O-acyltransferase synthesizes triacylglycerol from diacylglycerol and a fatty acyl-CoA.

## Reactions among these elements
1. Dihydroxyacetone phosphate + NADH => Glycerol 3-phosphate + NAD; enzyme: Glycerol-3-phosphate dehydrogenase [NAD(+)], cytoplasmic (GPD1)
2. α-Linolenoyl-CoA + Glycerol 3-phosphate => Coenzyme A + LysoPA(18:3(9Z,12Z,15Z)/0:0); enzyme: Glycerol-3-phosphate acyltransferase (GNPAT)
3. LysoPA(18:3(9Z,12Z,15Z)/0:0) + Docosahexaenoyl-CoA => Coenzyme A + PA(18:3(9Z,12Z,15Z)/22:6(4Z,7Z,10Z,13Z,16Z,19Z)); enzyme: 1-Acyl-sn-glycerol-3-phosphate acyltransferase (AGPAT1)
4. PA(18:3(9Z,12Z,15Z)/22:6(4Z,7Z,10Z,13Z,16Z,19Z)) + Water => DG(18:3(9Z,12Z,15Z)/22:6(4Z,7Z,10Z,13Z,16Z,19Z)/0:0) + Phosphate; enzyme: Phosphatidate phosphatase
5. DG(18:3(9Z,12Z,15Z)/22:6(4Z,7Z,10Z,13Z,16Z,19Z)/0:0) + Stearidonoyl-CoA => TG(18:3(9Z,12Z,15Z)/22:6(4Z,7Z,10Z,13Z,16Z,19Z)/18:4(6Z,9Z,12Z,15Z)) + Coenzyme A; enzyme: Diacylglycerol O-acyltransferase

## Proteins
Glycerol-3-phosphate dehydrogenase [NAD(+)], cytoplasmic (GPD1, Q5EA88)

## Metabolites
Coenzyme A; DG(18:3(9Z,12Z,15Z)/22:6(4Z,7Z,10Z,13Z,16Z,19Z)/0:0); Dihydroxyacetone phosphate; Docosahexaenoyl-CoA; Glycerol 3-phosphate; Hydrogen Ion; LysoPA(18:3(9Z,12Z,15Z)/0:0); NAD; NADH; PA(18:3(9Z,12Z,15Z)/22:6(4Z,7Z,10Z,13Z,16Z,19Z)); Phosphate; Stearidonoyl-CoA; TG(18:3(9Z,12Z,15Z)/22:6(4Z,7Z,10Z,13Z,16Z,19Z)/18:4(6Z,9Z,12Z,15Z)); Water; α-Linolenoyl-CoA

## References
PMID 16305752, PMID 16276094, PMID 11860120, PMID 19393038, PMID 11827942, PMID 12077321

Pathway: De Novo Triacylglycerol Biosynthesis TG(18:3(9Z,12Z,15Z)/22:6(4Z,7Z,10Z,13Z,16Z,19Z)/18:4(6Z,9Z,12Z,15Z)) (SMP0157943)